AGORA2 Ureaplasma urealyticum serovar 12 str ATCC 33696: Pyrimidine synthesis
Organism: Ureaplasma urealyticum serovar 12 str ATCC 33696
5 reactions and 8 genes.

1. CTP Synthase (Glutamine) (CTPS2), EC 6.3.4.2
   ATP + L-glutamine + H2O + UTP -> ADP + CTP + L-glutamate + 2 H+ + phosphate  (cytosol)
   Genes: 550747.4.556_19.peg
   Rhea 26429; KEGG R00573; MetaNetX MNXR96945

2. Uridine Kinase (ATP:Uridine) (URIK1), EC 2.7.1.213, 2.7.1.48
   ATP + Uridine -> ADP + H+ + UMP  (cytosol)
   Genes: UUR12_RS03150 or WP_004026048.1
   KEGG R00964; MetaNetX MNXR105162

3. uridine kinase (GTP:Uridine) (URIK2), EC 2.7.1.48
   GTP + Uridine -> GDP + H+ + UMP  (cytosol)
   Genes: WP_004026048.1 or UUR12_RS03150
   KEGG R00968; MetaNetX MNXR105163

4. uridine kinase (ITP:Uridine) (URIK3), EC 2.7.1.48
   ITP(3-) + Uridine -> H+ + IDP(3-) + UMP  (cytosol)
   Genes: WP_004026048.1 or UUR12_RS03150
   KEGG R00970; MetaNetX MNXR105164

5. yUMP synthetase (YUMPS), EC 4.2.1.70
   alpha-D-Ribose 5-phosphate + uracil <-> H2O + Pseudouridine 5-phosphate  (cytosol)
   Genes: ((UUR12_RS03260 or WP_004026154.1) and UUR12_RS01505) or (UUR12_RS03045 and UUR12_RS00525 and unknown genes
   MetaNetX MNXR70083

Genes: 550747.4.556_19.peg, UUR12_RS03150, WP_004026048.1, UUR12_RS03260, WP_004026154.1, UUR12_RS01505, UUR12_RS03045, UUR12_RS00525